Amino sugar and nucleotide sugar metabolism in Lactobacillus crispatus DSM 20584 = JCM 1185 = ATCC 33820
Subsystem of Lactobacillus crispatus DSM 20584 = JCM 1185 (Tjmoutinho/Lactobacillus), a genome-scale metabolic model of Lactobacillus crispatus DSM 20584 = JCM 1185 = ATCC 33820. It holds 12 reactions and 16 genes.
The model file names no subsystems; reactions are grouped by the subsystem or pathway that their identifiers have in BiGG, VMH, KEGG or MetaCyc, so a group may be only a fragment of its pathway.

1. CDP-3,6-dideoxy-D-glucose 2-epimerase (rxn02975_c), EC 5.1.3.10
   CDPparatose ⇌ CDPtyvelose  (cytosol)
   Genes: 1423736_._3_._peg_._1150 or 1423736_._3_._peg_._1151 or 1423736_._3_._peg_._1152

2. N-Acetyl-D-glucosamine-6-phosphate amidohydrolase (rxn01484_c), EC 3.5.1.25
   H2O + N-Acetyl-D-glucosamine 6-phosphate ⇌ Acetate + D-Glucosamine phosphate  (cytosol)
   Genes: 1423736_._3_._peg_._1431

3. D-glucosamine-6-phosphate aminohydrolase (ketol isomerizing) (rxn00552_c), EC 3.5.99.6
   H2O + D-Glucosamine phosphate → NH3 + D-fructose-6-phosphate  (cytosol)
   Genes: 1423736_._3_._peg_._2644 or 1423736_._3_._peg_._2645

4. D-Glucosamine 1-phosphate 1,6-phosphomutase (rxn01485_c), EC 5.4.2.10
   D-Glucosamine1-phosphate ⇌ D-Glucosamine phosphate  (cytosol)
   Genes: 1423736_._3_._peg_._528

5. UDP-N-acetylmuramate:NADP+ oxidoreductase (rxn02285_c), EC 1.1.1.158, 1.3.1.98
   NADP + UDP-MurNAc ⇌ NADPH + H+ + UDP-N-acetylglucosamine enolpyruvate  (cytosol)
   Genes: 1423736_._3_._peg_._541 or 1423736_._3_._peg_._542

6. Phosphoenolpyruvate:UDP-N-acetyl-D-glucosamine 1-carboxyvinyl-transferase (rxn00461_c), EC 2.5.1.7
   UDP-N-acetylglucosamine + Phosphoenolpyruvate ⇌ Phosphate + UDP-N-acetylglucosamine enolpyruvate  (cytosol)
   Genes: 1423736_._3_._peg_._331

7. Acetyl-CoA:D-glucosamine-1-phosphate N-acetyltransferase (rxn03638_c), EC 2.3.1.157
   Acetyl-CoA + D-Glucosamine1-phosphate → CoA + H+ + N-Acetyl-D-glucosamine1-phosphate  (cytosol)
   Genes: (1423736_._3_._peg_._316 or 1423736_._3_._peg_._317) and (1423736_._3_._peg_._316 or 1423736_._3_._peg_._317)

8. UTP:N-acetyl-alpha-D-glucosamine-1-phosphate uridylyltransferase (rxn00293_c), EC 2.7.7.23
   UTP + N-Acetyl-D-glucosamine1-phosphate ⇌ PPi + UDP-N-acetylglucosamine  (cytosol)
   Genes: (1423736_._3_._peg_._316 or 1423736_._3_._peg_._317) and (1423736_._3_._peg_._316 or 1423736_._3_._peg_._317)

9. UDP-N-acetyl-D-glucosamine 2-epimerase (rxn00292_c), EC 3.2.1.183, 5.1.3.14
   H2O + UDP-N-acetylglucosamine → UDP + N-Acetyl-D-mannosamine  (cytosol)
   Genes: 1423736_._3_._peg_._1150 or 1423736_._3_._peg_._1151 or 1423736_._3_._peg_._1152

10. UDP-N-acetyl-D-glucosamine 4-epimerase (rxn00295_c), EC 5.1.3.2, 5.1.3.7
   UDP-N-acetylglucosamine ⇌ UDP-N-acetyl-D-galactosamine  (cytosol)
   Genes: 1423736_._3_._peg_._2396 or 1423736_._3_._peg_._2397 or 1423736_._3_._peg_._2398

11. UDP-N-acetyl-D-glucosamine 2-epimerase (rxn00297_c), EC 5.1.3.14
   UDP-N-acetylglucosamine ⇌ UDP-N-acetyl-D-mannosamine  (cytosol)
   Genes: 1423736_._3_._peg_._1150 or 1423736_._3_._peg_._1151 or 1423736_._3_._peg_._1152

12. ATP:D-galacturonate 1-phosphotransferase (rxn01455_c), EC 2.7.1.44
   ATP + D-Galacturonate ⇌ ADP + H+ + D-Galacturonate 1-phosphate  (cytosol)
   Genes: 1423736_._3_._peg_._1978

Genes: 1423736_._3_._peg_._1150, 1423736_._3_._peg_._1151, 1423736_._3_._peg_._1152, 1423736_._3_._peg_._2396, 1423736_._3_._peg_._2397, 1423736_._3_._peg_._2398, 1423736_._3_._peg_._1431, 1423736_._3_._peg_._2644, 1423736_._3_._peg_._2645, 1423736_._3_._peg_._541, 1423736_._3_._peg_._542, 1423736_._3_._peg_._331, 1423736_._3_._peg_._316, 1423736_._3_._peg_._317, 1423736_._3_._peg_._1978, 1423736_._3_._peg_._528